Starch and sucrose metabolism in Leptothrix cholodnii SP-6
Subsystem of KBase model GCF_000019785.1, a genome-scale metabolic model of Leptothrix cholodnii SP-6. It holds 10 reactions and 9 genes.
The model file names no subsystems; reactions are grouped by the subsystem or pathway that their identifiers have in BiGG, VMH, KEGG or MetaCyc, so a group may be only a fragment of its pathway.

1. cellobiose glucohydrolase (rxn00020_c0), EC 3.2.1.21
   H2O + CELB → 2 beta-D-Glucose  (cytosol)
   Genes: LCHO_RS21550

2. beta-D-Glucose 1-phosphate 1,6-phosphomutase (rxn01967_c0), EC 5.4.2.6
   beta-D-Glucose 1-phosphate ⇌ beta-D-Glucose 6-phosphate  (cytosol)
   Genes: LCHO_RS08835

3. Maltodextrin glucosidase (maltotriose) (rxn05746_c0), EC 2.4.1.8, 3.2.1.20
   H2O + Amylotriose ⇌ D-Glucose + Maltose  (cytosol)
   Genes: LCHO_RS16565

4. Amylomaltase (maltotetraose) (rxn08127_c0), EC 2.4.1.25, 2.4.1.8, 3.2.1.20
   Maltose + Maltotetraose ⇌ D-Glucose + Maltopentaose  (cytosol)
   Genes: LCHO_RS19410

5. Amylomaltase (maltopentaose) (rxn08128_c0), EC 2.4.1.25, 2.4.1.8, 3.2.1.20
   Maltose + Maltopentaose ⇌ D-Glucose + Maltohexaose  (cytosol)
   Genes: LCHO_RS19410

6. Amylomaltase (maltotriose) (rxn08126_c0), EC 2.4.1.25, 2.4.1.8, 3.2.1.20
   Maltose + Amylotriose ⇌ D-Glucose + Maltotetraose  (cytosol)
   Genes: LCHO_RS19410

7. maltose glucohydrolase (rxn00022_c0), EC 3.2.1.20
   H2O + Maltose → 2 D-Glucose  (cytosol)
   Genes: LCHO_RS16565 or LCHO_RS16050 or (LCHO_RS16575 and LCHO_RS16580)

8. cellobiose glucohydrolase (rxn00222_c0), EC 3.2.1.21, 3.2.1.74
   H2O + CELB → 2 D-Glucose  (cytosol)
   Genes: LCHO_RS21550

9. sucrose:phosphate alpha-D-glucosyltransferase (rxn00577_c0), EC 2.4.1.7
   Phosphate + Sucrose ⇌ D-Fructose + Glucose-1-phosphate  (cytosol)
   Genes: LCHO_RS16560

10. ATP:alpha-D-glucose-1-phosphate adenylyltransferase (rxn00695_c0), EC 2.7.7.27
   ATP + Glucose-1-phosphate ⇌ PPi + ADPglucose  (cytosol)
   Genes: LCHO_RS09450